Tyrosine metabolism in Escherichia coli O157:H7 str. Sakai
Subsystem of Path2Models BMID000000141309, a genome-scale metabolic model of Escherichia coli O157:H7 str. Sakai. It holds 10 reactions and 21 genes.
The model assigns no subsystems; reactions are grouped by the KEGG pathway of their KEGG reaction, so a group may be only a fragment of its pathway. Arrows are two-way because the pipeline did not curate directions.

1. Succinate-semialdehyde:NADP+ oxidoreductase, EC 1.2.1.16, 1.2.1.79
   2 H(+) + succinate(2-) + NADPH <=> 4-oxobutanoate + H2O + NADP(+)  (intracellular)
   Genes: ECs3522 or MetaCyc_GJFA_2100_MONOMER or MetaCyc_GJFA_3486_MONOMER

2. Succinate-semialdehyde:NAD+ oxidoreductase, EC 1.2.1.16, 1.2.1.24
   2 H(+) + NADH(2-) + succinate(2-) <=> 4-oxobutanoate + H2O + NAD(+)  (intracellular)
   Genes: ECs3522

3. 3,4-dihydroxyphenylethyleneglycol:NAD+ oxidoreductase, EC 1.1.1.1
   3,4-dihydroxyphenylethyleneglycol + NAD(+) <=> H(+) + NADH(2-) + 3,4-dihydroxymandelaldehyde  (intracellular)
   Genes: ECs0411 or ECs1741 or ECs2082 or ECs4466 or MetaCyc_GJFA_405_MONOMER or MetaCyc_GJFA_1725_MONOMER or MetaCyc_GJFA_2054_MONOMER or MetaCyc_GJFA_2463_MONOMER or MetaCyc_GJFA_4433_MONOMER

4. 4-Hydroxyphenylethanol:NAD+ oxidoreductase, EC 1.1.1.1, 1.1.1.90
   H(+) + NADH(2-) + (4-hydroxyphenyl)acetaldehyde <=> 2-(4-hydroxyphenyl)ethanol + NAD(+)  (intracellular)
   Genes: MetaCyc_GJFA_405_MONOMER or MetaCyc_GJFA_1725_MONOMER or MetaCyc_GJFA_2054_MONOMER or MetaCyc_GJFA_2463_MONOMER or MetaCyc_GJFA_4433_MONOMER

5. 3-Maleylpyruvate cis-trans-isomerase, EC 5.2.1.2, 5.2.1.4
   3-maleylpyruvate <=> 3-fumarylpyruvate  (intracellular)
   Genes: ECs3028

6. 3-fumarylpyruvate fumarylhydrolase, EC 3.7.1.-, 3.7.1.20, 3.7.1.5
   H2O + 3-fumarylpyruvate <=> H(+) + pyruvate + fumarate(2-)  (intracellular)
   Genes: ECs3029

7. L-tyrosine:pyruvate aminotransferase, EC 2.6.1.58
   pyruvate + L-tyrosine zwitterion <=> 3-(4-hydroxyphenyl)pyruvate + L-alanine zwitterion  (intracellular)
   Genes: ECs1011 or ECs2822 or ECs5036

8. L-tyrosine:2-oxoglutarate aminotransferase, EC 2.6.1.1, 2.6.1.5, 2.6.1.57, 2.6.1.9
   2-oxoglutarate + L-tyrosine zwitterion <=> 3-(4-hydroxyphenyl)pyruvate + L-glutamate  (intracellular)
   Genes: ECs1011 or ECs2822 or ECs5036 or MetaCyc_GJFA_1009_MONOMER or MetaCyc_GJFA_5039_MONOMER

9. L-Tyrosine:oxygen oxidoreductase (deaminating), EC 1.4.3.2
   H(+) + H2O + dioxygen + L-tyrosine zwitterion <=> H(+) + NH4(+) + 3-(4-hydroxyphenyl)pyruvate + hydrogen peroxide  (intracellular)
   Genes: ECs1011 or ECs2822 or ECs5036

10. Gentisate:oxygen 1,2-oxidoreductase (decyclizing), EC 1.13.11.4
   H(+) + 3-maleylpyruvate <=> dioxygen + 2,5-dihydroxybenzoate  (intracellular)
   Genes: ECs3030 or MetaCyc_GJFA_2979_MONOMER

Genes: ECs3522, MetaCyc_GJFA_2100_MONOMER, MetaCyc_GJFA_3486_MONOMER, ECs0411, ECs1741, ECs2082, ECs4466, MetaCyc_GJFA_405_MONOMER, MetaCyc_GJFA_1725_MONOMER, MetaCyc_GJFA_2054_MONOMER, MetaCyc_GJFA_2463_MONOMER, MetaCyc_GJFA_4433_MONOMER, ECs3028, ECs3030, MetaCyc_GJFA_2979_MONOMER, ECs1011, ECs2822, ECs5036, MetaCyc_GJFA_1009_MONOMER, MetaCyc_GJFA_5039_MONOMER, ECs3029